De Novo Triacylglycerol Biosynthesis TG(18:1(11Z)/18:4(6Z,9Z,12Z,15Z)/20:3(5Z,8Z,11Z)) (SMP0066206, PW067216)

Organism: Mus musculus
Category: Metabolic

Summary:
A triglyceride (TG, triacylglycerol, TAG, or triacylglyceride) is an ester derived from glycerol and three fatty acids. Triglycerides are the main constituents of body fat in humans and other animals, as well as vegetable fat. They are also present in the blood to enable the bidirectional transference of adipose fat and blood glucose from the liver, and are a major component of human skin oils (Wikipedia). De novo biosynthesis of triglycerides is also known as the phosphatidic acid pathway, and it is mainly associated with the liver and adipose tissue. All membrane-localized enzymes are coloured dark green in the image. First, dihydroxyacetone phosphate (or glycerone phosphate) from glycolysis is used by the cytosolic enzyme glycerol-3-phosphate dehydrogenase [NAD(+)] to synthesize sn-glycerol 3-phosphate. Second, the mitochondrial outer membrane enzyme glycerol-3-phosphate acyltransferase esterifies an acyl-group to the sn-1 position of sn-glycerol 3-phosphate to form 1-acyl-sn-glycerol 3-phosphate (lysophosphatidic acid or LPA). The next three steps are localized to the endoplasmic reticulum membrane. The enzyme 1-acyl-sn-glycerol-3-phosphate acyltransferase converts LPA into phosphatidic acid (1,2-diacyl-sn-glycerol 3-phosphate) by esterifying an acyl-group to the sn-2 position of the glycerol backbone. Next, magnesium-dependent phosphatidate phosphatase catalyzes the conversion of phosphatidic acid into diacylglycerol. Last, the enzyme diacylglycerol O-acyltransferase synthesizes triacylglycerol from diacylglycerol and a fatty acyl-CoA.

Proteins:
Diacylglycerol O-acyltransferase 1 (Dgat1, Q9Z2A7); Glycerol-3-phosphate acyltransferase 1, mitochondrial (Gpam, Q61586); Phosphatidate phosphatase LPIN1 (Lpin1, Q91ZP3); 1-acyl-sn-glycerol-3-phosphate acyltransferase beta (Agpat2, Q8K3K7); Glycerol-3-phosphate dehydrogenase [NAD(+)], cytoplasmic (Gpd1, P13707)

Metabolites:
Coenzyme A; DG(18:1(11Z)/18:4(6Z,9Z,12Z,15Z)/0:0); Dihydroxyacetone phosphate; Glycerol 3-phosphate; Hydrogen Ion; LPA(18:1(11Z)/0:0); Meadoyl-CoA; NAD; NADH; PA(18:1(11Z)/18:4(6Z,9Z,12Z,15Z)); Phosphate; Stearidonoyl-CoA; TG(18:1(11Z)/18:4(6Z,9Z,12Z,15Z)/20:3(5Z,8Z,11Z)); Water; cis-Vaccenoyl-CoA

Reactions:
1. NADH + Dihydroxyacetone phosphate + Hydrogen Ion => NAD + Glycerol 3-phosphate; catalysed by Glycerol-3-phosphate dehydrogenase [NAD(+)], cytoplasmic (Gpd1)
2. Glycerol 3-phosphate + cis-Vaccenoyl-CoA => Coenzyme A + LPA(18:1(11Z)/0:0); catalysed by Glycerol-3-phosphate acyltransferase 1, mitochondrial (Gpam)
3. Transport: LPA(18:1(11Z)/0:0) [Mitochondrial Outer Membrane] => LPA(18:1(11Z)/0:0) [Endoplasmic Reticulum Membrane]
4. Stearidonoyl-CoA + LPA(18:1(11Z)/0:0) => Coenzyme A + PA(18:1(11Z)/18:4(6Z,9Z,12Z,15Z)); catalysed by 1-acyl-sn-glycerol-3-phosphate acyltransferase beta (Agpat2)
5. Water + PA(18:1(11Z)/18:4(6Z,9Z,12Z,15Z)) => DG(18:1(11Z)/18:4(6Z,9Z,12Z,15Z)/0:0) + Phosphate; catalysed by Phosphatidate phosphatase LPIN1 (Lpin1)
6. DG(18:1(11Z)/18:4(6Z,9Z,12Z,15Z)/0:0) + Meadoyl-CoA => Coenzyme A + TG(18:1(11Z)/18:4(6Z,9Z,12Z,15Z)/20:3(5Z,8Z,11Z)); catalysed by Diacylglycerol O-acyltransferase 1 (Dgat1)

Linked pathways:
Glycolysis via Dihydroxyacetone phosphate